GCF_017751225.1 (allons42/eBiota): Threonine and Lysine Metabolism
Organism: an organism or community that the file does not name
13 reactions and 12 genes.
The model file names no subsystems; reactions are grouped by the subsystem or pathway that their identifiers have in BiGG, VMH, KEGG or MetaCyc, so a group may be only a fragment of its pathway.

- L-Aspartate + ATP <-> 4-Phospho-L-aspartate + ADP in the cytosol. Aspartate kinase (EC 2.7.2.4), encoded by WP_012671212.1.
- L-Aspartate 4-semialdehyde + NADP+ + Phosphate <-> 4-Phospho-L-aspartate + H+ + NADPH in the cytosol. Aspartate-semialdehyde dehydrogenase (EC 1.2.1.11), encoded by WP_012671160.1.
- L-Allo-threonine + NADP+ <-> L-2-Amino-3-oxobutanoate + H+ + NADPH in the cytosol. L-allo-threonine dehydrogenase (EC 1.1.1.381), encoded by WP_012670988.1.
- L-Homoserine + NADP+ <-> L-Aspartate 4-semialdehyde + H+ + NADPH in the cytosol. Homoserine dehydrogenase (NADPH) (EC 1.1.1.3), encoded by WP_047101901.1.
- L-Aspartate 4-semialdehyde + Pyruvate -> 2,3-Dihydrodipicolinate + H+ + 2 H2O in the cytosol. Dihydrodipicolinate synthase, encoded by WP_012670909.1.
- 2,3-Dihydrodipicolinate + H+ + NADPH -> NADP+ + 2,3,4,5-Tetrahydrodipicolinate in the cytosol. Dihydrodipicolinate reductase (NADPH) (EC 1.3.1.26), encoded by WP_012670908.1.
- H2O + Succinyl-CoA + 2,3,4,5-Tetrahydrodipicolinate -> CoA + N-Succinyl-2-L-amino-6-oxoheptanedioate in the cytosol. Tetrahydrodipicolinate succinylase (EC 2.3.1.117), no gene assigned.
- 2-Oxoglutarate + N-Succinyl-LL-2,6-diaminoheptanedioate <-> L-Glutamate + N-Succinyl-2-L-amino-6-oxoheptanedioate in the cytosol. Succinyldiaminopimelate transaminase (EC 2.6.1.17), encoded by WP_047108218.1.
- ATP + L-Homoserine -> ADP + H+ + O-Phospho-L-homoserine in the cytosol. Homoserine kinase (EC 2.7.1.39), encoded by WP_012670157.1.
- H2O + O-Phospho-L-homoserine -> Phosphate + L-Threonine in the cytosol. Threonine synthase (EC 4.2.3.1), encoded by WP_012670158.1.
- H2O + N-Succinyl-LL-2,6-diaminoheptanedioate -> LL-2,6-Diaminoheptanedioate + Succinate in the cytosol. Succinyl-diaminopimelate desuccinylase (EC 3.5.1.18), encoded by WP_012669621.1.
- LL-2,6-Diaminoheptanedioate <-> Meso-2,6-Diaminoheptanedioate in the cytosol. Diaminopimelate epimerase (EC 5.1.1.7), encoded by WP_209299257.1.
- Meso-2,6-Diaminoheptanedioate + H+ -> CO2 + L-Lysine in the cytosol. Diaminopimelate decarboxylase (EC 4.1.1.20), encoded by WP_012670473.1.